Path2Models BMID000000140752: Valine, leucine and isoleucine biosynthesis
Organism: Streptococcus infantarius (strain CJ18)
24 reactions and 12 genes.
The model assigns no subsystems; reactions are grouped by the KEGG pathway of their KEGG reaction, so a group may be only a fragment of its pathway. Arrows are two-way because the pipeline did not curate directions.

reaction | equation | compartment | EC | gene rule | PMID
R03898 | H2O + citraconate(2-) ⇌ D-erythro-3-methylmalate(2-) | intracellular | 4.2.1.35 | Sinf_0594 or Sinf_0595 | -
(2R,3S)-3-methylmalate:NAD+ oxidoreductase | NADH(2-) + CO(2) + 2-oxobutanoate ⇌ D-erythro-3-methylmalate(2-) + NAD(+) | intracellular | 1.1.1.85, 1.1.1.n5 | Sinf_0592 | -
3-Isopropylmalate:NAD+ oxidoreductase | H(+) + NADH(2-) + (2S)-2-isopropyl-3-oxosuccinate(2-) ⇌ NAD(+) + (2R,3S)-3-isopropylmalate(2-) | intracellular | 1.1.1.85 | Sinf_0592 | -
3-Isopropylmalate hydro-lyase | (2R,3S)-3-isopropylmalate(2-) ⇌ 2-isopropylmaleate(2-) + H2O | intracellular | 4.2.1.33 | Sinf_0594 or Sinf_0595 | -
2-Isopropylmalate hydro-lyase | (2S)-2-isopropylmalate(2-) ⇌ 2-isopropylmaleate(2-) + H2O | intracellular | 4.2.1.33 | Sinf_0594 or Sinf_0595 | -
L-leucine:NAD+ oxidoreductase (deaminating) | H(+) + NADH(2-) + NH4(+) + 4-methyl-2-oxopentanoate ⇌ L-leucine zwitterion + H2O + NAD(+) | intracellular | 1.4.1.9 | Sinf_0744 | -
L-Leucine:2-oxoglutarate aminotransferase | 4-methyl-2-oxopentanoate + L-glutamate ⇌ L-leucine zwitterion + 2-oxoglutarate | intracellular | 2.6.1.42, 2.6.1.6, 2.6.1.67 | Sinf_0744 | -
L-Valine:2-oxoglutarate aminotransferase | 3-methyl-2-oxobutanoate + L-glutamate ⇌ L-valine zwitterion + 2-oxoglutarate | intracellular | 2.6.1.42, 2.6.1.6 | Sinf_0744 or Sinf_1602 | -
L-Isoleucine:2-oxoglutarate aminotransferase | 2-oxoglutarate + L-isoleucine zwitterion ⇌ (S)-3-methyl-2-oxovalerate + L-glutamate | intracellular | 2.6.1.42, 2.6.1.67 | Sinf_0744 | -
(R)-2,3-Dihydroxy-3-methylpentanoate hydro-lyase | H2O + (S)-3-methyl-2-oxovalerate ⇌ (2R,3R)-2,3-dihydroxy-3-methylpentanoate | intracellular | 4.2.1.9 | Sinf_0287 | -
(R)-2,3-Dihydroxy-3-methylpentanoate:NADP+ oxidoreductase (isomerizing) | H(+) + (R)-3-hydroxy-3-methyl-2-oxopentanoate + NADPH ⇌ (2R,3R)-2,3-dihydroxy-3-methylpentanoate + NADP(+) | intracellular | 1.1.1.86 | Sinf_0290 | -
(R)-2,3-Dihydroxy-3-methylbutanoate:NADP+ oxidoreductase (isomerizing) | H(+) + 3-hydroxy-3-methyl-2-oxobutanoate + NADPH ⇌ NADP(+) + 2,3-dihydroxy-3-methylbutanoate | intracellular | 1.1.1.86 | Sinf_0290 | -
2,3-Dihydroxy-3-methylbutanoate hydro-lyase | 2,3-dihydroxy-3-methylbutanoate ⇌ H2O + 3-methyl-2-oxobutanoate | intracellular | 4.2.1.9 | Sinf_0287 | -
acetyl-CoA:3-methyl-2-oxobutanoate C-acetyltransferase (thioester-hydrolysing, carboxymethyl-forming) | H2O + acetyl-CoA(4-) + 3-methyl-2-oxobutanoate ⇌ H(+) + CoA + (2S)-2-isopropylmalate(2-) | intracellular | 2.3.3.13, 4.1.3.12 | Sinf_0591 | -
L-Valine:pyruvate aminotransferase | 3-methyl-2-oxobutanoate + L-alanine zwitterion ⇌ L-valine zwitterion + pyruvate | intracellular | 2.6.1.66 | Sinf_1602 or Sinf_0744 | -
pyruvate:2-oxobutanoate acetaldehydetransferase (decarboxylating) | H(+) + 2-oxobutanoate + pyruvate ⇌ (S)-2-hydroxy-2-ethyl-3-oxobutanoate + CO(2) | intracellular | 2.2.1.6, 4.1.3.18 | Sinf_0288 or Sinf_0289 or Sinf_0653 | -
(S)-2-Aceto-2-hydroxybutanoate:NADP+ oxidoreductase (isomerizing) | (S)-2-hydroxy-2-ethyl-3-oxobutanoate ⇌ (R)-3-hydroxy-3-methyl-2-oxopentanoate | intracellular | 1.1.1.86, 5.4.99.3 | Sinf_0290 | -
pyruvate:pyruvate acetaldehydetransferase (decarboxylating) | H(+) + 2 pyruvate ⇌ CO(2) + 2-acetyllactate | intracellular | 2.2.1.6, 4.1.3.18 | Sinf_0288 or Sinf_0289 or Sinf_0653 | -
2-Acetolactate methylmutase | 3-hydroxy-3-methyl-2-oxobutanoate ⇌ 2-acetyllactate | intracellular | 1.1.1.86, 5.4.99.3 | Sinf_0290 | -
R01652 | H(+) + (2S)-2-isopropyl-3-oxosuccinate(2-) ⇌ CO(2) + 4-methyl-2-oxopentanoate | intracellular | 1.1.1.85 | Sinf_0592 | -
L-Valine:NAD+ oxidoreductase(deaminating) | H(+) + NADH(2-) + NH4(+) + 3-methyl-2-oxobutanoate ⇌ L-valine zwitterion + H2O + NAD(+) | intracellular | 1.4.1.23, 1.4.1.9 | Sinf_0744 or Sinf_1602 | -
L-Isoleucine:NAD+ oxidoreductase(deaminating) | H2O + L-isoleucine zwitterion + NAD(+) ⇌ H(+) + NADH(2-) + NH4(+) + (S)-3-methyl-2-oxovalerate | intracellular | 1.4.1.9 | Sinf_0744 | -
L-threonine ammonia-lyase (2-oxobutanoate-forming) | NH4(+) + 2-oxobutanoate ⇌ L-threonine zwitterion | intracellular | 4.3.1.19 | Sinf_0291 | -
(R)-2-Methylmalate hydro-lyase | H2O + citraconate(2-) ⇌ D-citramalate(2-) | intracellular | 4.2.1.35 | Sinf_0594 or Sinf_0595 | -

Genes: Sinf_0291, Sinf_0744, Sinf_1602, Sinf_0594, Sinf_0595, Sinf_0592, Sinf_0290, Sinf_0591, Sinf_0287, Sinf_0288, Sinf_0289, Sinf_0653